Oscillatoria-nigro-viridis (paromita98/RECONSTRUCTION-OF-GENOME-SCALE-METABOLIC-MODEL): coenzyme M biosynthesis II
Organism: an organism or community that the file does not name
7 reactions and 3 genes.

reaction | equation | compartment | EC | gene rule | PMID
rxn00260_c0: L-Aspartate:2-oxoglutarate aminotransferase | 2-Oxoglutarate + L-Aspartate <-> L-Glutamate + Oxaloacetate | cytosol | 2.6.1.1 | NC_019729_1_1965536_1966696 | -
rxn00493_c0: L-Phenylalanine:2-oxoglutarate aminotransferase | 2-Oxoglutarate + L-Phenylalanine <-> L-Glutamate + Phenylpyruvate | cytosol | 2.6.1.1, 2.6.1.57, 2.6.1.27 | NC_019729_1_1965536_1966696 or NC_019729_1_4043590_4044735 | -
rxn00527_c0: L-Tyrosine:2-oxoglutarate aminotransferase | 2-Oxoglutarate + L-Tyrosine <-> L-Glutamate + p-hydroxyphenylpyruvate | cytosol | 2.6.1.1 | NC_019729_1_1965536_1966696 or NC_019729_1_4043590_4044735 | -
rxn00647_c0: L-Cysteine:2-oxoglutarate aminotransferase | 2-Oxoglutarate + L-Cysteine <-> L-Glutamate + Mercaptopyruvate | cytosol | 2.6.1.1 | NC_019729_1_1965536_1966696 or NC_019729_1_7356556_7355411 | -
rxn01757_c0: L-Cysteate:2-oxoglutarate aminotransferase | 2-Oxoglutarate + L-Cysteate <-> L-Glutamate + 3-Sulfopyruvate | cytosol | 2.6.1.1 | NC_019729_1_1965536_1966696 | -
rxn01906_c0: 3-Sulfino-L-alanine:2-oxoglutarate aminotransferase | 2-Oxoglutarate + 3-Sulfinoalanine <-> L-Glutamate + 3-Sulfinopyruvate | cytosol | 2.6.1.1 | NC_019729_1_1965536_1966696 | -
rxn15507_c0: L-erythro-4-Hydroxyglutamate:2-oxoglutarate aminotransferase | 2-Oxoglutarate + (2S,4R)-2-amino-4-hydroxypentanedioate <-> L-Glutamate + (2R)-2-hydroxy-4-oxopentanedioate | cytosol | 2.6.1.1 | NC_019729_1_1965536_1966696 | -